AGORA2 Staphylococcus aureus M0687: Transport, extracellular (part 2 of 2)
Organism: Staphylococcus aureus M0687
187 reactions and 145 genes.

88. Glycyl-L-phenylalanine transport via ABC system
   ATP [cytosol] + Glycylphenylalanine [extracellular space] + H2O [cytosol] → ADP [cytosol] + Glycylphenylalanine [cytosol] + H+ [cytosol] + phosphate [cytosol]
   Genes: (U37_RS07390 or U37_RS07410) or (U37_RS07380 or U37_RS07420) or (U37_RS07405 or U37_RS07385) or U37_RS15315 or (U37_RS07400 or U37_RS17610 or U37_RS07395)
   MetaNetX MNXR29610

89. Glycyl-L-proline transport via ABC system
   ATP [cytosol] + Glycylproline [extracellular space] + H2O [cytosol] → ADP [cytosol] + Glycylproline [cytosol] + H+ [cytosol] + phosphate [cytosol]
   Genes: (U37_RS07390 or U37_RS07410) or (U37_RS07420 or U37_RS07380) or (U37_RS07385 or U37_RS07405) or U37_RS15315 or (U37_RS07395 or U37_RS17610 or U37_RS07400)
   MetaNetX MNXR27780

90. Glycyl-L-tyrosine transport via ABC system
   ATP [cytosol] + Glycyl-L-tyrosine [extracellular space] + H2O [cytosol] → ADP [cytosol] + Glycyl-L-tyrosine [cytosol] + H+ [cytosol] + phosphate [cytosol]
   Genes: (U37_RS07390 or U37_RS07410) or (U37_RS07380 or U37_RS07420) or (U37_RS07405 or U37_RS07385) or U37_RS15315 or (U37_RS07395 or U37_RS07400 or U37_RS17610)
   MetaNetX MNXR29611

91. Glycine Reversible Transport via Proton Symport
   Glycine [extracellular space] + H+ [extracellular space] ⇌ Glycine [cytosol] + H+ [cytosol]
   Genes: 1158692.3.1476_7.peg or 1158692.3.2190_7.peg
   MetaNetX MNXR100368

92. H2O Transport via Diffusion
   H2O [extracellular space] ⇌ H2O [cytosol]
   MetaNetX MNXR98641

93. h2s transport (diffusion)
   Hydrogen sulfide [extracellular space] ⇌ Hydrogen sulfide [cytosol]
   MetaNetX MNXR31666

94. Heme transport via ABC system, EC 3.6.3.41
   ATP [cytosol] + H2O [cytosol] + Protoheme [extracellular space] → ADP [cytosol] + H+ [cytosol] + Protoheme [cytosol] + phosphate [cytosol]
   Genes: U37_RS13905 and U37_RS13910 and (U37_RS13915 or U37_RS07630 or U37_RS17010)
   MetaNetX MNXR76153

95. Mercury (Hg+2) ABC transporter
   ATP [cytosol] + H2O [cytosol] + Hg2+ [cytosol] → ADP [cytosol] + H+ [cytosol] + Hg2+ [extracellular space] + phosphate [cytosol]
   Genes: U37_RS15755
   MetaNetX MNXR2956

96. Transport of L-Histidine by Y+ Transporter
   L-histidine [cytosol] ⇌ L-histidine [extracellular space]
   Genes: 1158692.3.2067_16.peg

97. L-isoleucine reversible transport via proton symport
   H+ [extracellular space] + L-isoleucine [extracellular space] ⇌ H+ [cytosol] + L-isoleucine [cytosol]
   Genes: U37_RS09770 or U37_RS17360 or U37_RS17945
   MetaNetX MNXR3095

98. Inosine Transport in via Proton Symport, Reversible
   H+ [extracellular space] + Inosine [extracellular space] ⇌ H+ [cytosol] + Inosine [cytosol]
   Genes: U37_RS05300
   MetaNetX MNXR100850

99. Lactose transport via PEP:Pyr PTS, EC 2.8.3.1
   Lactose [extracellular space] + Phosphoenolpyruvate [cytosol] → Lactose 6-phosphate [cytosol] + Pyruvate [cytosol]
   Genes: U37_RS13980 or U37_RS13985 or U37_RS13980
   MetaNetX MNXR3198

100. L-leucine reversible transport via proton symport
   H+ [extracellular space] + L-leucine [extracellular space] ⇌ H+ [cytosol] + L-leucine [cytosol]
   Genes: U37_RS17945 or U37_RS17360 or U37_RS09770
   MetaNetX MNXR3223

101. L-lysine transport out via proton antiport (cytoplasm to extracellular)
   H+ [extracellular space] + L-lysine [cytosol] → H+ [cytosol] + L-lysine [extracellular space]
   Genes: U37_RS06930

102. L-Lactate Reversible Transport via Proton Symport
   H+ [extracellular space] + L-lactate [extracellular space] ⇌ H+ [cytosol] + L-lactate [cytosol]
   Genes: U37_RS16985 or U37_RS14820
   MetaNetX MNXR101277

103. na1[c]/malate symporter
   L-malate [extracellular space] + Sodium [extracellular space] ⇌ L-malate [cytosol] + Sodium [cytosol]
   Genes: U37_RS16435
   MetaNetX MNXR27594

104. L-malate reversible transport via proton symport
   H+ [extracellular space] + L-malate [extracellular space] ⇌ H+ [cytosol] + L-malate [cytosol]
   Genes: U37_RS16435
   MetaNetX MNXR3409

105. maltohexaose transport via ABC system
   ATP [cytosol] + H2O [cytosol] + Maltohexaose [extracellular space] → ADP [cytosol] + H+ [cytosol] + Maltohexaose [cytosol] + phosphate [cytosol]
   Genes: U37_RS17505 or U37_RS17510 or U37_RS17495 or U37_RS17500
   MetaNetX MNXR55687

106. Maltotriose transport via ABC system, EC 3.6.3
   ATP [cytosol] + H2O [cytosol] + maltotriose [extracellular space] → ADP [cytosol] + H+ [cytosol] + maltotriose [cytosol] + phosphate [cytosol]
   Genes: U37_RS17510 and U37_RS17505 and U37_RS17500 and U37_RS17495
   MetaNetX MNXR55689

107. maltose transport via ABC system, EC 3.6.3.19
   ATP [cytosol] + H2O [cytosol] + Maltose [extracellular space] → ADP [cytosol] + H+ [cytosol] + Maltose [cytosol] + phosphate [cytosol]
   Genes: U37_RS17495 or U37_RS17495 or (U37_RS17505 and U37_RS17500 and U37_RS17510)
   MetaNetX MNXR3403

108. maltose transport via PEP:Pyr PTS
   Maltose [extracellular space] + Phosphoenolpyruvate [cytosol] → Maltose 6-phosphate [cytosol] + Pyruvate [cytosol]
   Genes: U37_RS17635 and unknown gene and U37_RS17635 and U37_RS07855
   MetaNetX MNXR3404

109. Mannose-6-phosphate transport via phosphate antiport
   D-Mannose 6-phosphate [extracellular space] + 2 phosphate [cytosol] → D-Mannose 6-phosphate [cytosol] + 2 phosphate [extracellular space]
   Genes: U37_RS17535
   MetaNetX MNXR3419

110. mannose transport via ABC transporter
   ATP [cytosol] + H2O [cytosol] + D-Mannose [extracellular space] → ADP [cytosol] + H+ [cytosol] + D-Mannose [cytosol] + phosphate [cytosol]

111. D-mannose transport via PEP:Pyr PTS
   D-Mannose [extracellular space] + Phosphoenolpyruvate [cytosol] → D-Mannose 6-phosphate [cytosol] + Pyruvate [cytosol]
   Genes: unknown gene and U37_RS16175 and U37_RS07855 and U37_RS16175 and U37_RS16175
   MetaNetX MNXR3429

112. L-methionyl-L-alanine transport via ABC system
   ATP [cytosol] + H2O [cytosol] + L-methionyl-L-alanine [extracellular space] → ADP [cytosol] + H+ [cytosol] + L-methionyl-L-alanine [cytosol] + phosphate [cytosol]
   Genes: (U37_RS07410 or U37_RS07390) or (U37_RS07380 or U37_RS07420) or (U37_RS07405 or U37_RS07385) or U37_RS15315 or (U37_RS17610 or U37_RS07400 or U37_RS07395)
   MetaNetX MNXR79907

113. D-methionine transport via ABC system
   ATP [cytosol] + H2O [cytosol] + D-Methionine [extracellular space] → ADP [cytosol] + H+ [cytosol] + D-Methionine [cytosol] + phosphate [cytosol]
   Genes: U37_RS06995 and unknown gene and (U37_RS04930 or U37_RS07000)
   MetaNetX MNXR3489

114. L-methionine S-oxide transport via ABC system
   ATP [cytosol] + H2O [cytosol] + L-Methionine Sulfoxide [extracellular space] → ADP [cytosol] + H+ [cytosol] + L-Methionine Sulfoxide [cytosol] + phosphate [cytosol]
   Genes: (U37_RS07000 or U37_RS04930) and unknown gene and U37_RS06995
   MetaNetX MNXR3496

115. L-methionine R-oxide transport via ABC system
   ATP [cytosol] + H2O [cytosol] + L-methionine-R-sulfoxide [extracellular space] → ADP [cytosol] + H+ [cytosol] + L-methionine-R-sulfoxide [cytosol] + phosphate [cytosol]
   Genes: U37_RS06995 and (U37_RS07000 or U37_RS04930) and unknown gene
   MetaNetX MNXR27805

116. L-methionine transport via ABC system
   ATP [cytosol] + H2O [cytosol] + L-methionine [extracellular space] → ADP [cytosol] + H+ [cytosol] + L-methionine [cytosol] + phosphate [cytosol]
   Genes: 1158692.3.160_23.peg or 1158692.3.161_24.peg or 1158692.3.2433_28.peg or 1158692.3.2435_26.peg or 1158692.3.557_23.peg
   MetaNetX MNXR3503

117. L-methionine reversible transport via proton symport
   H+ [extracellular space] + L-methionine [extracellular space] ⇌ H+ [cytosol] + L-methionine [cytosol]
   Genes: 1158692.3.2077.peg

118. Menaquinone Secretion/ Uptake (Menaquinone 8)
   Menaquinone 8 [cytosol] ⇌ Menaquinone 8 [extracellular space]

119. mannitol transport via PEP:Pyr PTS
   D-Mannitol [extracellular space] + Phosphoenolpyruvate [cytosol] → D-Mannitol 1-phosphate [cytosol] + Pyruvate [cytosol]
   Genes: U37_RS13775 and unknown gene and U37_RS13775 and U37_RS13785 and U37_RS07855
   MetaNetX MNXR38088

120. manganese transport via ABC system, EC 3.6.3.35
   ATP [cytosol] + H2O [cytosol] + Mn2+ [extracellular space] → ADP [cytosol] + H+ [cytosol] + Mn2+ [cytosol] + phosphate [cytosol]
   Genes: U37_RS05850 and unknown gene and U37_RS05845 and U37_RS05840
   MetaNetX MNXR19986

121. manganese transport in via proton symport
   H+ [extracellular space] + Mn2+ [extracellular space] → H+ [cytosol] + Mn2+ [cytosol]
   Genes: U37_RS07960
   MetaNetX MNXR69476

122. Menaquinone 7 secretion
   Menaquinone 7 [cytosol] → Menaquinone 7 [extracellular space]

123. Nicotinic acid transport by proton symport reversible
   H+ [cytosol] + Nicotinate [cytosol] ⇌ H+ [extracellular space] + Nicotinate [extracellular space]

124. sodium transport out via proton antiport
   H+ [extracellular space] + Sodium [cytosol] → H+ [cytosol] + Sodium [extracellular space]
   Genes: (U37_RS05830 or U37_RS15180 or U37_RS07495) or ((U37_RS05830 or U37_RS15180 or U37_RS07495) and U37_RS14490)

125. Nicotinamide transport by proton symport reversible
   H+ [cytosol] + Nicotinamide [cytosol] ⇌ H+ [extracellular space] + Nicotinamide [extracellular space]
   MetaNetX MNXR29121

126. Transport of Ammonium ion, EC 3.2.1.18
   Ammonium [extracellular space] ⇌ Ammonium [cytosol]
   MetaNetX MNXR82602

127. nickel transport via ABC system, EC 3.6.3.24
   ATP [cytosol] + H2O [cytosol] + nickel [extracellular space] → ADP [cytosol] + H+ [cytosol] + nickel [cytosol] + phosphate [cytosol]
   Genes: U37_RS16450
   MetaNetX MNXR19978

128. nitrate transport in via proton symport
   H+ [extracellular space] + Nitrate [extracellular space] → H+ [cytosol] + Nitrate [cytosol]
   Genes: U37_RS14925
   MetaNetX MNXR3846

129. nitrate transport in via nitrite antiport
   Nitrite [cytosol] + Nitrate [extracellular space] → Nitrite [extracellular space] + Nitrate [cytosol]
   Genes: 1158692.3.2140_15.peg

130. O2 transport in via diffusion
   O2 [extracellular space] → O2 [cytosol]

131. Lead (Pb+2) ABC transporter
   ATP [cytosol] + H2O [cytosol] + Lead [cytosol] → ADP [cytosol] + H+ [cytosol] + Lead [extracellular space] + phosphate [cytosol]
   Genes: U37_RS15755
   MetaNetX MNXR94339

132. pimelate transport via diffusion, reversible
   Pimelate [extracellular space] ⇌ Pimelate [cytosol]

133. phosphate transport via ABC system, EC 3.6.3.27
   ATP [cytosol] + H2O [cytosol] + phosphate [extracellular space] → ADP [cytosol] + H+ [cytosol] + 2 phosphate [cytosol]
   Genes: U37_RS09680 and U37_RS09675 and U37_RS09670 and U37_RS09665
   MetaNetX MNXR4293

134. PIt6b irreversible
   H+ [extracellular space] + phosphate [extracellular space] → H+ [cytosol] + phosphate [cytosol]
   Genes: U37_RS06000

135. PIt7ir
   3 Sodium [extracellular space] + phosphate [extracellular space] → 3 Sodium [cytosol] + phosphate [cytosol]
   Genes: U37_RS16960

136. Pantothenate sodium symporter
   Sodium [extracellular space] + (R)-Pantothenate [extracellular space] → Sodium [cytosol] + (R)-Pantothenate [cytosol]
   Genes: 1158692.3.1676_1.peg
   MetaNetX MNXR103054

137. Diphosphate export via proton symport
   H+ [cytosol] + Diphosphate [cytosol] → H+ [extracellular space] + Diphosphate [extracellular space]
   Genes: U37_RS06000
   MetaNetX MNXR29077

138. Transport of Proline via Pat4
   L-proline [extracellular space] ⇌ L-proline [cytosol]
   Genes: U37_RS05560
   MetaNetX MNXR4457

139. L proline transport in via proton symport
   H+ [extracellular space] + L-proline [extracellular space] → H+ [cytosol] + L-proline [cytosol]
   Genes: U37_RS05560

140. Na+/Proline-L Symporter
   Sodium [extracellular space] + L-proline [extracellular space] → Sodium [cytosol] + L-proline [cytosol]
   Genes: U37_RS12640
   MetaNetX MNXR103197

141. Putrescine-ABC transport, EC 3.6.3.31
   ATP [cytosol] + H2O [cytosol] + Putrescine [extracellular space] → ADP [cytosol] + H+ [cytosol] + phosphate [cytosol] + Putrescine [cytosol]
   Genes: U37_RS07940 and unknown gene and U37_RS07930 and U37_RS07935 and unknown genes and U37_RS07945
   MetaNetX MNXR29076

142. riboflavin transport in via proton symport reversible
   H+ [extracellular space] + Riboflavin [extracellular space] ⇌ H+ [cytosol] + Riboflavin [cytosol]
   Genes: U37_RS10140
   MetaNetX MNXR4624

143. salicin transport via PEP:Pyr PTS
   Phosphoenolpyruvate [cytosol] + Salicin [extracellular space] → Pyruvate [cytosol] + Salicin 6-phosphate [cytosol]
   Genes: unknown genes and U37_RS07855 and unknown gene
   MetaNetX MNXR55898

144. D sorbitol transport via PEPPyr PTS
   Phosphoenolpyruvate [cytosol] + D-glucitol [extracellular space] → Pyruvate [cytosol] + D-Sorbitol 6-phosphate [cytosol]
   Genes: unknown genes and U37_RS07855 and unknown genes
   MetaNetX MNXR4785

145. L-serine reversible transport via proton symport
   H+ [extracellular space] + L-serine [extracellular space] ⇌ H+ [cytosol] + L-serine [cytosol]
   Genes: U37_RS11490 or U37_RS15175
   MetaNetX MNXR104352

146. Siroheme transport via ABC system
   ATP [cytosol] + H2O [cytosol] + Siroheme [extracellular space] → ADP [cytosol] + H+ [cytosol] + phosphate [cytosol] + Siroheme [cytosol]

147. sulfate transport in via proton symport
   H+ [extracellular space] + sulfate [extracellular space] ⇌ H+ [cytosol] + sulfate [cytosol]
   MetaNetX MNXR4870

148. spermidine transport via ABC system, EC 3.6.3.31
   ATP [cytosol] + H2O [cytosol] + Spermidine [extracellular space] → ADP [cytosol] + H+ [cytosol] + phosphate [cytosol] + Spermidine [cytosol]
   Genes: U37_RS07945 and unknown genes and U37_RS07935 and U37_RS07930 and U37_RS07940 and unknown gene
   MetaNetX MNXR29075

149. succinate transport via proton symport
   H+ [extracellular space] + Succinate [extracellular space] ⇌ H+ [cytosol] + Succinate [cytosol]
   MetaNetX MNXR4949

150. sucrose transport via PEP:Pyr PTS, EC 2.7.1.69
   Phosphoenolpyruvate [cytosol] + Sucrose [extracellular space] → Pyruvate [cytosol] + Sucrose 6-phosphate [cytosol]
   Genes: unknown gene and U37_RS14875 and U37_RS07855 and U37_RS14875
   MetaNetX MNXR4963

151. Thymidine Transport in via Proton Symport Reversible
   H+ [extracellular space] + Thymidine [extracellular space] ⇌ H+ [cytosol] + Thymidine [cytosol]
   Genes: U37_RS05300
   MetaNetX MNXR5042

152. Thymidine Transport in via Sodium Symport
   Sodium [extracellular space] + Thymidine [extracellular space] → Sodium [cytosol] + Thymidine [cytosol]
   Genes: U37_RS17980
   MetaNetX MNXR104819

153. thiamine transport via ABC system
   ATP [cytosol] + H2O [cytosol] + Thiamin [extracellular space] → ADP [cytosol] + H+ [cytosol] + phosphate [cytosol] + Thiamin [cytosol]
   MetaNetX MNXR5051

154. Thiamine Transprot (Passive - Red Blood Cell)
   Thiamin [extracellular space] ⇌ Thiamin [cytosol]
   MetaNetX MNXR104831

155. Trimethylamine N-oxide transport via proton symport, reversible
   H+ [extracellular space] + Trimethylamine N-oxide [extracellular space] ⇌ H+ [cytosol] + Trimethylamine N-oxide [cytosol]

156. Trimethylamine transport via proton symport, reversible
   H+ [extracellular space] + trimethylamine [extracellular space] ⇌ H+ [cytosol] + trimethylamine [cytosol]

157. trehalose transport via PEP:Pyr PTS, EC 2.7.1.69
   Phosphoenolpyruvate [cytosol] + Trehalose [extracellular space] → Pyruvate [cytosol] + alpha,alpha-Trehalose 6-phosphate [cytosol]
   Genes: unknown gene and U37_RS04985 and U37_RS07855 and U37_RS04985
   MetaNetX MNXR5126

158. uracil transport in via proton symport
   H+ [extracellular space] + uracil [extracellular space] → H+ [cytosol] + uracil [cytosol]
   Genes: U37_RS08740

159. Urea Transport via Facilitate Diffusion
   Urea [extracellular space] ⇌ Urea [cytosol]
   Genes: U37_RS14425
   MetaNetX MNXR105156

160. Uridine Transport in via Proton Symport Reversible
   H+ [extracellular space] + Uridine [extracellular space] ⇌ H+ [cytosol] + Uridine [cytosol]
   Genes: U37_RS05300
   MetaNetX MNXR5310

161. Uridine Transport in via Sodium Symport
   Sodium [extracellular space] + Uridine [extracellular space] → Sodium [cytosol] + Uridine [cytosol]
   Genes: U37_RS17980
   MetaNetX MNXR105167

162. L-valine reversible transport via proton symport
   H+ [extracellular space] + L-valine [extracellular space] ⇌ H+ [cytosol] + L-valine [cytosol]
   Genes: U37_RS17945 or U37_RS17360 or U37_RS09770
   MetaNetX MNXR5323

163. xanthine transport in via proton symport
   H+ [extracellular space] + Xanthine [extracellular space] → H+ [cytosol] + Xanthine [cytosol]
   Genes: 1158692.3.112.peg

164. zinc transport via ABC system, EC 3.6.3.5
   ATP [cytosol] + H2O [cytosol] + Zinc [extracellular space] → ADP [cytosol] + H+ [cytosol] + phosphate [cytosol] + Zinc [cytosol]
   Genes: U37_RS10810 and unknown gene and U37_RS10815
   MetaNetX MNXR5385

165. Major Facilitator (Mfs) Tcdb:2.A.18.6.3
   L-glutamate [extracellular space] + Sodium [extracellular space] → L-glutamate [cytosol] + Sodium [cytosol]
   Genes: U37_RS14710

166. Free Diffusion
   formaldehyde [extracellular space] ⇌ formaldehyde [cytosol]
   MetaNetX MNXR99238

167. Major Facilitator(MFS) TCDB:2.A.1.14.6
   Chloride [extracellular space] ⇌ Chloride [cytosol]
   MetaNetX MNXR1218

168. 7-Aminoclonazepam transport, reversible, hypothetical reaction
   7-Aminoclonazepam [extracellular space] ⇌ 7-Aminoclonazepam [cytosol]

169. 7-Amino Nitrozepam transport, reversible, hypothetical reaction
   7-Amino Nitrozepam [extracellular space] ⇌ 7-Amino Nitrozepam [cytosol]

170. Chloramphenicol transport, reversible, hypothetical reaction
   Chloramphenicol [extracellular space] ⇌ Chloramphenicol [cytosol]

171. Clonazepam transport, reversible, hypothetical reaction
   Clonazepam [extracellular space] ⇌ Clonazepam [cytosol]

172. Nitrosochloramphenicol transport, reversible, hypothetical reaction
   Nitrosochloramphenicol [extracellular space] ⇌ Nitrosochloramphenicol [cytosol]

173. Nitrazepam transport, reversible, hypothetical reaction
   Nitrazepam, Benzalin, Neozepam [extracellular space] ⇌ Nitrazepam, Benzalin, Neozepam [cytosol]

174. Adenosylcobalamin transport via ABC system
   Adenosylcobalamin [extracellular space] + ATP [cytosol] + H2O [cytosol] → Adenosylcobalamin [cytosol] + ADP [cytosol] + H+ [cytosol] + phosphate [cytosol]
   Genes: 1158692.3.1928_55.peg or 1158692.3.308_55.peg
   MetaNetX MNXR79875

175. Release of B12 by SIMPle Diffusion
   Adenosylcobalamin [cytosol] → Adenosylcobalamin [extracellular space]

176. Cob(1)alamin transport via ABC system, EC 3.6.3.33
   ATP [cytosol] + Cob(I)alamin [extracellular space] + H2O [cytosol] → ADP [cytosol] + Cob(I)alamin [cytosol] + H+ [cytosol] + phosphate [cytosol]
   MetaNetX MNXR81871

177. Cobalamin secretion
   Cob(I)alamin [cytosol] → Cob(I)alamin [extracellular space]

178. Copper transport via ABC system, EC 3.6.3.4
   ATP [cytosol] + Cu2+ [extracellular space] + H2O [cytosol] → ADP [cytosol] + Cu2+ [cytosol] + H+ [cytosol] + phosphate [cytosol]
   Genes: U37_RS15755
   MetaNetX MNXR19990

179. Copper export via ATPase, EC 3.6.3, 3.6.3.4
   ATP [cytosol] + Cu2+ [cytosol] + H2O [cytosol] → ADP [cytosol] + Cu2+ [extracellular space] + H+ [cytosol] + phosphate [cytosol]
   Genes: U37_RS15755
   MetaNetX MNXR19990

180. H+/K+ Gastric/Non-Gastric P-ATPase And ABC ATPase, EC 3.6.3.10, 3.6.3.12
   ATP [cytosol] + H2O [cytosol] + potassium [extracellular space] → ADP [cytosol] + H+ [extracellular space] + potassium [cytosol] + phosphate [cytosol]
   Genes: (U37_RS13405 or U37_RS16835) or (U37_RS13410 or U37_RS16830) or (U37_RS16840 or U37_RS13400)
   MetaNetX MNXR100657

181. potassium transport via uniport reversible (facilitated diffusion)
   potassium [extracellular space] ⇌ potassium [cytosol]
   MetaNetX MNXR3189

182. potassium proton antiporter irreversible
   H+ [extracellular space] + potassium [cytosol] → H+ [cytosol] + potassium [extracellular space]
   Genes: U37_RS07875

183. ammonium transport out via K+ antiport
   potassium [cytosol] + Ammonium [extracellular space] → potassium [extracellular space] + Ammonium [cytosol]
   Genes: U37_RS13225
   MetaNetX MNXR83450

184. magnesium transport via ABC system, EC 3.6.3.2
   ATP [cytosol] + H2O [cytosol] + magnesium [extracellular space] → ADP [cytosol] + H+ [cytosol] + magnesium [cytosol] + phosphate [cytosol]
   MetaNetX MNXR3513

185. magnesium transport in/out via permease (no H+)
   magnesium [cytosol] ⇌ magnesium [extracellular space]
   Genes: U37_RS14720 or U37_RS14870
   MetaNetX MNXR3516

186. D-ribose transport out via ABC system
   ATP [cytosol] + H2O [cytosol] + D-ribose [cytosol] → ADP [cytosol] + H+ [cytosol] + phosphate [cytosol] + D-ribose [extracellular space]
   Genes: unknown genes and U37_RS17770 and unknown gene
   MetaNetX MNXR69860

187. D-ribose transport via ABC system, EC 3.6.3.17
   ATP [cytosol] + H2O [cytosol] + D-ribose [extracellular space] → ADP [cytosol] + H+ [cytosol] + phosphate [cytosol] + D-ribose [cytosol]
   Genes: unknown genes and U37_RS17770) or U37_RS17775
   MetaNetX MNXR69860